Porphyrin and chlorophyll metabolism in an organism or community that the file does not name
Subsystem of Mycoplasmoidaceae_MAG_01__testmultiplegenomes_RAST_fbamodel_SEED_model (TheMEMOLab/SalmonMicrobialGenomeAtlas_SMGA), a genome-scale metabolic model of an organism or community that the file does not name. It holds 12 reactions.
The model file names no subsystems; reactions are grouped by the subsystem or pathway that their identifiers have in BiGG, VMH, KEGG or MetaCyc, so a group may be only a fragment of its pathway.

1. 5 aminolevulinate hydro lyase adding 5 aminolevulinate and cyclizing porphobilinogen forming (rxn00029_c0), EC 4.2.1.24
   2 5-Aminolevulinate -> 2 H2O + Porphobilinogen + H+  (cytosol_0)
   Genes: unknown gene

2. porphobilinogen 4 2 carboxyethyl 3 carboxymethylpyrrol 2 ylmethyltransferase hydrolysing (rxn00060_c0), EC 2.5.1.61, 4.3.1.8
   4 Porphobilinogen + H2O -> Hydroxymethylbilane + 4 NH3  (cytosol_0)
   Genes: unknown gene

3. Hydroxymethylbilane hydro-lyase(cyclizing) (rxn02264_c0), EC 4.2.1.75
   Hydroxymethylbilane -> UroporphyrinogenIII + H2O  (cytosol_0)
   Genes: unknown gene

4. S-Adenosyl-L-methionine:uroporphyrin-III C-methyltransferase (rxn02287_c0), EC 2.1.1.107
   UroporphyrinogenIII + 2 S-Adenosyl-L-methionine -> 2 S-Adenosyl-homocysteine + H+ + Precorrin 2  (cytosol_0)
   Genes: unknown gene

5. S-Adenosyl-L-methionine:uroporphyrin-III C-methyltransferase (rxn02774_c0), EC 1.3.1.76
   Precorrin 2 + NAD -> NADH + Sirohydrochlorin + 2 H+  (cytosol_0)
   Genes: unknown gene

6. S-Adenosyl-L-methionine:uroporphyrin-III C-methyltransferase (rxn02056_c0), EC 4.99.1.4
   Fe2+ + Sirohydrochlorin -> Siroheme + 2 H+  (cytosol_0)
   Genes: unknown gene

7. ATP:cobinamide Cobeta-adenosyltransferase (rxn05029_c0), EC 2.5.1.17
   ATP + Cobinamide + H+ -> Adenosyl cobinamide + Triphosphate  (cytosol_0)
   Genes: unknown gene

8. Adenosyl cobinamide kinase (rxn03536_c0), EC 2.7.1.156
   ATP + Adenosyl cobinamide -> H+ + ADP + Adenosyl cobinamide phosphate  (cytosol_0)
   Genes: unknown gene

9. Adenosyl cobinamide phosphate guanyltransferase (rxn03537_c0), EC 2.7.7.62
   GTP + Adenosyl cobinamide phosphate -> PPi + Adenosylcobinamide-GDP + H+  (cytosol_0)
   Genes: unknown gene

10. Adenosylcobalamin 5'-phosphate synthase (rxn03538_c0), EC 2.7.8.26
   Adenosylcobinamide-GDP + alpha-Ribazole -> H+ + Calomide + GMP  (cytosol_0)
   Genes: unknown gene

11. Nicotinate nucleotide dimethylbenzimidazole phospho D ribosyltransferase (rxn02897_c0), EC 2.4.2.21
   Nicotinate ribonucleotide + Dimethylbenzimidazole -> Niacin + H+ + alpha-Ribazole 5'-phosphate  (cytosol_0)
   Genes: unknown gene

12. alpha-ribazole 5-phosphate phosphatase (rxn03150_c0), EC 3.1.3.73
   alpha-Ribazole 5'-phosphate + H2O -> alpha-Ribazole + Phosphate  (cytosol_0)
   Genes: unknown gene